One subsystem of Latilactobacillus_curvatus_ELA214062_testmultiplegenomes (TheMEMOLab/SalmonMicrobialGenomeAtlas_SMGA), a genome-scale metabolic model of Latilactobacillus curvatus: 7 reactions and 3 genes.

reaction | equation | compartment | EC | gene rule | PMID
4-(cytidine 5-diphospho)-2-C-methyl-D-erythritol kinase | 4-(cytidine 5-diphospho)-2-C-methyl-D-erythritol + ATP => 2-phospho-4-(cytidine 5-diphospho)-2-C-methyl-D-erythritol + ADP + proton | cytosol | 2.7.1.148 | Latilactobacillus_curvatus_ELA214062__testmultiplegenomes.RAST.CDS.666 | -
geranylgeranyltranstransferase | 2-trans,6-trans,10-trans-geranylgeranyl diphosphate(3-) + Isopentenyl diphosphate => all-trans-Pentaprenyl diphosphate + Diphosphate | cytosol | 2.5.1.81 | Latilactobacillus_curvatus_ELA214062__testmultiplegenomes.RAST.CDS.609 or Latilactobacillus_curvatus_ELA214062__testmultiplegenomes.RAST.CDS.608 | -
trans-pentaprenyltranstransferase | Isopentenyl diphosphate + all-trans-Pentaprenyl diphosphate => all-trans-Hexaprenyl diphosphate + Diphosphate | cytosol | 2.5.1.- | Latilactobacillus_curvatus_ELA214062__testmultiplegenomes.RAST.CDS.609 or Latilactobacillus_curvatus_ELA214062__testmultiplegenomes.RAST.CDS.608 | -
trans-hexaprenyltranstransferase | all-trans-Hexaprenyl diphosphate + Isopentenyl diphosphate => all-trans-Heptaprenyl diphosphate + Diphosphate | cytosol | 2.5.1.- | Latilactobacillus_curvatus_ELA214062__testmultiplegenomes.RAST.CDS.609 and Latilactobacillus_curvatus_ELA214062__testmultiplegenomes.RAST.CDS.608 | -
all-trans-Heptaprenyltransferase | all-trans-Heptaprenyl diphosphate + Isopentenyl diphosphate => all-trans-Octaprenyl diphosphate + Diphosphate | cytosol | - | - | -
di-trans,poly-cis-Decaprenyl-diphosphate:isopentenyl-diphosphate | 7 Isopentenyl diphosphate + trans,trans,cis-Geranylgeranyl diphosphate => 7 Diphosphate + Undecaprenyl diphosphate | cytosol | - | - | -
prenyl transferase | Farnesyl diphosphate + 4 Isopentenyl diphosphate => all-trans-Heptaprenyl diphosphate + 4 Diphosphate | cytosol | - | Latilactobacillus_curvatus_ELA214062__testmultiplegenomes.RAST.CDS.609 or Latilactobacillus_curvatus_ELA214062__testmultiplegenomes.RAST.CDS.608 | -

Subsystem: Terpenoid backbone biosynthesis